Valine, leucine and isoleucine degradation in Pseudomonas aeruginosa
Subsystem of Pseudomonas_aeruginosa_T38079_SEED_model (liaochen1988/Source_code_for_Pseudomonas_Metabolomics_Paper), a genome-scale metabolic model of Pseudomonas aeruginosa. It holds 22 reactions and 33 genes.
The model file names no subsystems; reactions are grouped by the subsystem or pathway that their identifiers have in BiGG, VMH, KEGG or MetaCyc, so a group may be only a fragment of its pathway.

reaction | equation | compartment | EC | gene rule | PMID
rxn02933_c0: (2S,3S)-3-hydroxy-2-methylbutanoyl-CoA:NAD+ oxidoreductase | NAD + 2-methyl-3-hydroxy-butyryl-CoA <=> NADH + H+ + 2-Methylacetoacetyl-CoA | cytosol_0 | 1.1.1.178, 1.1.1.35 | ((fig|287.6628.peg.2013 or fig|287.6628.peg.2659 or fig|287.6628.peg.3644 or fig|287.6628.peg.6041 or fig|287.6628.peg.3757) and unknown gene) or (fig|287.6628.peg.3757 or fig|287.6628.peg.6041 or fig|287.6628.peg.2659 or fig|287.6628.peg.2013 or fig|287.6628.peg.3644) | -
rxn00676_c0: acetyl CoA propanoyl CoA 2 C acetyltransferase | Acetyl-CoA + Propionyl-CoA <=> CoA + 2-Methylacetoacetyl-CoA | cytosol_0 | 2.3.1.16, 2.3.1.9 | fig|287.6628.peg.3645 or fig|287.6628.peg.1553 or fig|287.6628.peg.5583 or fig|287.6628.peg.2660 or fig|287.6628.peg.1069 or fig|287.6628.peg.2014 | -
rxn01925_c0: 2 methylpropanoyl CoA enzyme N6 dihydrolipoyllysine S 2 methylpropanoyltransferase | Dihydrolipoamide + Isobutyryl-CoA <=> CoA + S-(2-Methylpropionyl)-dihydrolipoamide | cytosol_0 | 2.3.1.168 | fig|287.6628.peg.2976 or fig|287.6628.peg.1592 | -
rxn07431_c0: rxn07431 | Lipoamide + 2-Methyl-1-hydroxypropyl-TPP <=> TPP + S-(2-Methylpropionyl)-dihydrolipoamide | cytosol_0 | 1.2.4.4 | (fig|287.6628.peg.1590 or fig|287.6628.peg.2978) and (fig|287.6628.peg.2977 or fig|287.6628.peg.1591) | -
rxn07434_c0: rxn07434 | TPP + H+ + 3MOP => CO2 + 2-Methyl-1-hydroxybutyl-TPP | cytosol_0 | 1.2.4.4 | (fig|287.6628.peg.1590 or fig|287.6628.peg.2978) and (fig|287.6628.peg.2977 or fig|287.6628.peg.1591) | -
rxn07435_c0: rxn07435 | Lipoamide + 2-Methyl-1-hydroxybutyl-TPP <=> TPP + S-(2-Methylbutanoyl)-dihydrolipoamide-E | cytosol_0 | 1.2.4.4 | (fig|287.6628.peg.1590 or fig|287.6628.peg.2978) and (fig|287.6628.peg.2977 or fig|287.6628.peg.1591) | -
rxn07433_c0: rxn07433 | Lipoamide + 3-Methyl-1-hydroxybutyl-TPP <=> TPP + S-(3-Methylbutanoyl)-dihydrolipoamide-E | cytosol_0 | 1.2.4.4 | (fig|287.6628.peg.2977 or fig|287.6628.peg.1591) and (fig|287.6628.peg.1590 or fig|287.6628.peg.2978) | -
rxn07430_c0: rxn07430 | TPP + H+ + 3-Methyl-2-oxobutanoate => CO2 + 2-Methyl-1-hydroxypropyl-TPP | cytosol_0 | 1.2.4.4 | (fig|287.6628.peg.2978 or fig|287.6628.peg.1590) and (fig|287.6628.peg.1591 or fig|287.6628.peg.2977) | -
rxn07432_c0: rxn07432 | TPP + H+ + 4MOP => CO2 + 3-Methyl-1-hydroxybutyl-TPP | cytosol_0 | 1.2.4.4 | (fig|287.6628.peg.1590 or fig|287.6628.peg.2978) and (fig|287.6628.peg.2977 or fig|287.6628.peg.1591) | -
rxn06586_c0: 3 methylbutanoyl CoA enzyme N6 dihydrolipoyllysine S 3 methylbutanoyltransferase | Dihydrolipoamide + Isovaleryl-CoA <=> CoA + S-(3-Methylbutanoyl)-dihydrolipoamide-E | cytosol_0 | 2.3.1.168 | fig|287.6628.peg.1592 or fig|287.6628.peg.2976 | -
rxn06335_c0: S 2 methylbutanoyl CoA enzyme N6 dihydrolipoyllysine S 2 methylbutanoyltransferase | Dihydrolipoamide + 2-Methylbutyryl-CoA <=> CoA + S-(2-Methylbutanoyl)-dihydrolipoamide-E | cytosol_0 | 2.3.1.168 | fig|287.6628.peg.2976 or fig|287.6628.peg.1592 | -
rxn01504_c0: S 3 Hydroxy 3 methylglutaryl CoA hydro lyase trans 3 methylglutaconyl CoA forming | HMG-CoA <=> H2O + 3-Methylglutaconyl-CoA | cytosol_0 | 4.2.1.18 | fig|287.6628.peg.3346 or fig|287.6628.peg.3346 | -
rxn02889_c0: 3-Methylcrotonoyl-CoA:carbon-dioxide ligase (ADP-forming) | ATP + H2CO3 + Dimethylacryloyl-CoA <=> ADP + Phosphate + H+ + 3-Methylglutaconyl-CoA | cytosol_0 | 6.4.1.4 | fig|287.6628.peg.3347 or (unknown gene and fig|287.6628.peg.3345) | -
rxn01575_c0: L-Isoleucine:2-oxoglutarate aminotransferase | 2-Oxoglutarate + L-Isoleucine <=> L-Glutamate + 3MOP | cytosol_0 | 2.6.1.42 | fig|287.6628.peg.5825 | -
rxn00903_c0: L-Valine:2-oxoglutarate aminotransferase | 2-Oxoglutarate + L-Valine <=> L-Glutamate + 3-Methyl-2-oxobutanoate | cytosol_0 | 2.6.1.42, 2.6.1.6 | fig|287.6628.peg.5825 | -
rxn00806_c0: L-Leucine:2-oxoglutarate aminotransferase | 2-Oxoglutarate + L-Leucine <=> L-Glutamate + 4MOP | cytosol_0 | 2.6.1.42, 2.6.1.6, 2.6.1.67 | fig|287.6628.peg.5825 | -
rxn02949_c0: (S)-3-Hydroxyisobutyryl-CoA hydro-lyase | H2O + Methacrylyl-CoA <=> (S)-3-Hydroxyisobutyryl-CoA | cytosol_0 | 4.2.1.17 | fig|287.6628.peg.2013 or fig|287.6628.peg.3644 or fig|287.6628.peg.4405 or fig|287.6628.peg.2280 or fig|287.6628.peg.2198 or fig|287.6628.peg.6041 or fig|287.6628.peg.4970 or fig|287.6628.peg.1581 | -
rxn03433_c0: (S)-3-Hydroxyisobutyryl-CoA hydrolase | H2O + (S)-3-Hydroxyisobutyryl-CoA => CoA + H+ + 3-Hydroxyisobutyrate | cytosol_0 | 3.1.2.4 | fig|287.6628.peg.4682 or fig|287.6628.peg.4682 | -
rxn02934_c0: (2S,3S)-3-Hydroxy-2-methylbutanoyl-CoA hydro-liase | 2-methyl-3-hydroxy-butyryl-CoA <=> H2O + Tiglyl-CoA | cytosol_0 | 4.2.1.17 | fig|287.6628.peg.4970 or fig|287.6628.peg.1581 or fig|287.6628.peg.2013 or fig|287.6628.peg.4405 or fig|287.6628.peg.2280 or fig|287.6628.peg.3644 or fig|287.6628.peg.2198 or fig|287.6628.peg.6041 | -
rxn02866_c0: 3-Methylbutanoyl-CoA:(acceptor) 2,3-oxidoreductase | FADH2 + Dimethylacryloyl-CoA => FAD + H+ + Isovaleryl-CoA | cytosol_0 | 1.3.8.4, 1.3.99.10, 1.3.99.3 | fig|287.6628.peg.3344 | -
rxn02925_c0: L-Alanine:3-oxopropanoate aminotransferase | L-Alanine + 3-Oxo-2-methylpropanoate <=> Pyruvate + L-3-Amino-isobutyrate | cytosol_0 | 2.6.1.18 | fig|287.6628.peg.246 or fig|287.6628.peg.150 or fig|287.6628.peg.332 or fig|287.6628.peg.6173 | -
rxn00807_c0: (2S)-alpha-Leucine 2,3-aminomutase | L-Leucine <=> L-beta-Leucine | cytosol_0 | 5.4.3.7 | fig|287.6628.peg.756 | -